Pathway: Biosynthesis of amino acids - Bacillus subtilis subsp. subtilis OH 131.1
KEGG pathway bsus01230
Organism: Bacillus subtilis subsp. subtilis OH 131.1 (Prokaryotes > Bacteria > Bacilli > Bacillus)
Projected from a reference pathway through KEGG orthologs, so not all of it need apply to this organism.
Class: Pathway map

This map presents a modular architecture of the biosynthesis pathways of twenty amino acids, which may be viewed as consisting of the core part and its extensions. The core part is the KEGG module for conversion of three-carbon compounds from glyceraldehyde-3P to pyruvate, together with the pathways around serine and glycine. This KEGG module is the most conserved one in the KEGG MODULE database and is found in almost all the completely sequenced genomes. The extensions are the pathways containing the reaction modules RM001, RM033, RM032, and RM002 for biosynthesis of branched-chain amino acids (left) and basic amino acids (bottom), and the pathways for biosynthesis of histidine and aromatic amino acids (top right). It is interesting to note that the so-called essential amino acids that cannot be synthesized in human and other organisms generally appear in these extensions. Furthermore, the bottom extension of basic amino acids appears to be most divergent containing multiple pathways for lysine biosynthesis and multiple gene sets for arginine biosynthesis.

Valine/isoleucine biosynthesis, pyruvate => valine / 2-oxobutanoate => isoleucine (module M00019, complete in this genome):
Step 1: Pyruvate => (S)-2-Acetolactate. (S)-2-Acetolactate + CO2 <=> 2 Pyruvate (R00226, EC 2.2.1.6). Catalysed by acetolactate synthase I/II/III large subunit: Q433_15285, Q433_19745; acetolactate synthase I/III small subunit: Q433_15280.
Step 2: (S)-2-Acetolactate <=> 3-Hydroxy-3-methyl-2-oxobutanoic acid (R05071, EC 1.1.1.86). Catalysed by ketol-acid reductoisomerase: Q433_15275.
Step 3: 3-Hydroxy-3-methyl-2-oxobutanoic acid => (R)-2,3-Dihydroxy-3-methylbutanoate. (R)-2,3-Dihydroxy-3-methylbutanoate + NADP+ <=> 3-Hydroxy-3-methyl-2-oxobutanoic acid + NADPH + H+ (R04440, EC 1.1.1.86). Catalysed by ketol-acid reductoisomerase: Q433_15275.
- Alternative to steps 2-3: (S)-2-Acetolactate => (R)-2,3-Dihydroxy-3-methylbutanoate. (R)-2,3-Dihydroxy-3-methylbutanoate + NADP+ <=> (S)-2-Acetolactate + NADPH + H+ (R04439, EC 1.1.1.86). Catalysed by ketol-acid reductoisomerase: Q433_15275.
Step 4: (R)-2,3-Dihydroxy-3-methylbutanoate => 3-Methyl-2-oxobutanoic acid. (R)-2,3-Dihydroxy-3-methylbutanoate <=> 3-Methyl-2-oxobutanoic acid + H2O (R04441, EC 4.2.1.9). Catalysed by dihydroxy-acid dehydratase: Q433_11905.
Step 5: 3-Methyl-2-oxobutanoic acid <=> L-Valine. L-Valine + 2-Oxoglutarate <=> 3-Methyl-2-oxobutanoic acid + L-Glutamate (R01214, EC 2.6.1.42). Catalysed by branched-chain amino acid aminotransferase: Q433_01460, Q433_21255.
Step 6: New starting compound: 2-Oxobutanoate => (S)-2-Aceto-2-hydroxybutanoate. Pyruvate + 2-Oxobutanoate <=> (S)-2-Aceto-2-hydroxybutanoate + CO2 (R08648, EC 2.2.1.6). Catalysed by acetolactate synthase I/II/III large subunit: Q433_15285, Q433_19745; acetolactate synthase I/III small subunit: Q433_15280.
Step 7: (S)-2-Aceto-2-hydroxybutanoate <=> (R)-3-Hydroxy-3-methyl-2-oxopentanoate (R05069, EC 1.1.1.86). Catalysed by ketol-acid reductoisomerase: Q433_15275.
Step 8: (R)-3-Hydroxy-3-methyl-2-oxopentanoate => (R)-2,3-Dihydroxy-3-methylpentanoate. (R)-2,3-Dihydroxy-3-methylpentanoate + NADP+ <=> (R)-3-Hydroxy-3-methyl-2-oxopentanoate + NADPH + H+ (R05068, EC 1.1.1.86). Catalysed by ketol-acid reductoisomerase: Q433_15275.
Step 9: (R)-2,3-Dihydroxy-3-methylpentanoate => (S)-3-Methyl-2-oxopentanoic acid. (R)-2,3-Dihydroxy-3-methylpentanoate <=> (S)-3-Methyl-2-oxopentanoic acid + H2O (R05070, EC 4.2.1.9). Catalysed by dihydroxy-acid dehydratase: Q433_11905.
Step 10: (S)-3-Methyl-2-oxopentanoic acid <=> L-Isoleucine. L-Isoleucine + 2-Oxoglutarate <=> (S)-3-Methyl-2-oxopentanoic acid + L-Glutamate (R02199, EC 2.6.1.42). Catalysed by branched-chain amino acid aminotransferase: Q433_01460, Q433_21255.

Lysine biosynthesis, acetyl-DAP pathway, aspartate => lysine (module M00525, complete in this genome):
Step 1: L-Aspartate => 4-Phospho-L-aspartate. ATP + L-Aspartate <=> ADP + 4-Phospho-L-aspartate (R00480, EC 2.7.2.4). Catalysed by aspartate kinase: Q433_02260, Q433_09545, Q433_15395.
Step 2: 4-Phospho-L-aspartate => L-Aspartate 4-semialdehyde. L-Aspartate 4-semialdehyde + Orthophosphate + NADP+ <=> 4-Phospho-L-aspartate + NADPH + H+ (R02291, EC 1.2.1.11). Catalysed by aspartate-semialdehyde dehydrogenase: Q433_09540.
Step 3: L-Aspartate 4-semialdehyde => (2S,4S)-4-Hydroxy-2,3,4,5-tetrahydrodipicolinate. L-Aspartate 4-semialdehyde + Pyruvate <=> (2S,4S)-4-Hydroxy-2,3,4,5-tetrahydrodipicolinate + H2O (R10147, EC 4.3.3.7). Catalysed by 4-hydroxy-tetrahydrodipicolinate synthase: Q433_09550.
Step 4: (2S,4S)-4-Hydroxy-2,3,4,5-tetrahydrodipicolinate => 2,3,4,5-Tetrahydrodipicolinate. 2,3,4,5-Tetrahydrodipicolinate + NAD+ + H2O <=> (2S,4S)-4-Hydroxy-2,3,4,5-tetrahydrodipicolinate + NADH + H+ (R04198, EC 1.17.1.8). Catalysed by 4-hydroxy-tetrahydrodipicolinate reductase: Q433_12255. Alternatively: 2,3,4,5-Tetrahydrodipicolinate + NADP+ + H2O <=> (2S,4S)-4-Hydroxy-2,3,4,5-tetrahydrodipicolinate + NADPH + H+ (R04199, EC 1.17.1.8). Catalysed by 4-hydroxy-tetrahydrodipicolinate reductase: Q433_12255.
Step 5: 2,3,4,5-Tetrahydrodipicolinate => N-Acetyl-L-2-amino-6-oxopimelate. 2,3,4,5-Tetrahydrodipicolinate + Acetyl-CoA + H2O <=> N-Acetyl-L-2-amino-6-oxopimelate + CoA (R04364, EC 2.3.1.89). Catalysed by tetrahydrodipicolinate N-acetyltransferase: Q433_08125.
Step 6: N-Acetyl-L-2-amino-6-oxopimelate => N6-Acetyl-LL-2,6-diaminoheptanedioate. N6-Acetyl-LL-2,6-diaminoheptanedioate + 2-Oxoglutarate <=> N-Acetyl-L-2-amino-6-oxopimelate + L-Glutamate (R04467, EC 2.6.1.-). Catalysed by aminotransferase: Q433_08030.
Step 7: N6-Acetyl-LL-2,6-diaminoheptanedioate => LL-2,6-Diaminoheptanedioate. N6-Acetyl-LL-2,6-diaminoheptanedioate + H2O <=> Acetate + LL-2,6-Diaminoheptanedioate (R02733, EC 3.5.1.47). Catalysed by N-acetyldiaminopimelate deacetylase: Q433_08130.
Step 8: LL-2,6-Diaminoheptanedioate <=> meso-2,6-Diaminoheptanedioate (R02735, EC 5.1.1.7). Catalysed by diaminopimelate epimerase: Q433_17600.
Step 9: meso-2,6-Diaminoheptanedioate => L-Lysine. meso-2,6-Diaminoheptanedioate <=> L-Lysine + CO2 (R00451, EC 4.1.1.20). Catalysed by diaminopimelate decarboxylase: Q433_12760.

Methionine biosynthesis, aspartate => homoserine => methionine (module M00017, complete in this genome):
Step 1: L-Aspartate => 4-Phospho-L-aspartate. Reaction R00480 (Q433_02260, Q433_09545, Q433_15395), as in step 1 of module M00525.
Step 2: 4-Phospho-L-aspartate => L-Aspartate 4-semialdehyde. Reaction R02291 (Q433_09540), as in step 2 of module M00525.
Step 3: L-Aspartate 4-semialdehyde => L-Homoserine. L-Homoserine + NAD+ <=> L-Aspartate 4-semialdehyde + NADH + H+ (R01773, EC 1.1.1.3). Catalysed by homoserine dehydrogenase: Q433_17650. Alternatively: L-Homoserine + NADP+ <=> L-Aspartate 4-semialdehyde + NADPH + H+ (R01775, EC 1.1.1.3). Catalysed by homoserine dehydrogenase: Q433_17650.
Step 4: L-Homoserine => O-Succinyl-L-homoserine. Succinyl-CoA + L-Homoserine <=> CoA + O-Succinyl-L-homoserine (R01777, EC 2.3.1.46). Catalysed by homoserine O-succinyltransferase/O-acetyltransferase: Q433_11930.
Step 5: O-Succinyl-L-homoserine => L-Cystathionine. O-Succinyl-L-homoserine + L-Cysteine <=> L-Cystathionine + Succinate (R03260, EC 2.5.1.48). Catalysed by cystathionine gamma-synthase: Q433_06715.
Step 6: From the product of step 3: L-Homoserine => O-Phospho-L-homoserine. ATP + L-Homoserine <=> ADP + O-Phospho-L-homoserine (R01771, EC 2.7.1.39). Catalysed by homoserine kinase: Q433_17640.
Step 7: O-Phospho-L-homoserine => L-Cystathionine. Reaction R13363. No gene is listed for this step.
Step 8: L-Cystathionine => L-Homocysteine. L-Cystathionine + H2O <=> L-Homocysteine + Ammonia + Pyruvate (R01286, EC 4.4.1.13). Catalysed by cysteine-S-conjugate beta-lyase: Q433_06720; cysteine-S-conjugate beta-lyase: Q433_17205.
Step 9: L-Homocysteine => L-Methionine. 5-Methyltetrahydrofolate + L-Homocysteine <=> Tetrahydrofolate + L-Methionine (R00946, EC 2.1.1.13). Catalysed by methionine synthase / methylenetetrahydrofolate reductase (NADH): Q433_06215. Alternatively: 5-Methyltetrahydropteroyltri-L-glutamate + L-Homocysteine <=> Tetrahydropteroyltri-L-glutamate + L-Methionine (R04405, EC 2.1.1.14). Catalysed by 5-methyltetrahydropteroyltriglutamate--homocysteine methyltransferase: Q433_07530.

Shikimate pathway, phosphoenolpyruvate + erythrose-4P => chorismate (module M00022, complete in this genome):
Step 1: Phosphoenolpyruvate + D-Erythrose 4-phosphate => 2-Dehydro-3-deoxy-D-arabino-heptonate 7-phosphate. Phosphoenolpyruvate + D-Erythrose 4-phosphate + H2O <=> 2-Dehydro-3-deoxy-D-arabino-heptonate 7-phosphate + Orthophosphate (R01826, EC 2.5.1.54). Catalysed by 3-deoxy-7-phosphoheptulonate synthase / chorismate mutase: Q433_16155.
Step 2: 2-Dehydro-3-deoxy-D-arabino-heptonate 7-phosphate => 3-Dehydroquinate. 2-Dehydro-3-deoxy-D-arabino-heptonate 7-phosphate <=> 3-Dehydroquinate + Orthophosphate (R03083, EC 4.2.3.4). Catalysed by 3-dehydroquinate synthase: Q433_12365.
Step 3: 3-Dehydroquinate => 3-Dehydroshikimate. 3-Dehydroquinate <=> 3-Dehydroshikimate + H2O (R03084, EC 4.2.1.10). Catalysed by 3-dehydroquinate dehydratase I: Q433_12585; 3-dehydroquinate dehydratase II: Q433_13390.
Step 4: 3-Dehydroshikimate => Shikimate. Shikimate + NADP+ <=> 3-Dehydroshikimate + NADPH + H+ (R02413, EC 1.1.1.25). Catalysed by shikimate dehydrogenase: Q433_14035.
Step 5: Shikimate => Shikimate 3-phosphate. ATP + Shikimate <=> ADP + Shikimate 3-phosphate (R02412, EC 2.7.1.71). Catalysed by shikimate kinase: Q433_01900.
Step 6: Shikimate 3-phosphate => 5-O-(1-Carboxyvinyl)-3-phosphoshikimate. Phosphoenolpyruvate + Shikimate 3-phosphate <=> Orthophosphate + 5-O-(1-Carboxyvinyl)-3-phosphoshikimate (R03460, EC 2.5.1.19). Catalysed by 3-phosphoshikimate 1-carboxyvinyltransferase: Q433_12315.
Step 7: 5-O-(1-Carboxyvinyl)-3-phosphoshikimate => Chorismate. 5-O-(1-Carboxyvinyl)-3-phosphoshikimate <=> Chorismate + Orthophosphate (R01714, EC 4.2.3.5). Catalysed by chorismate synthase: Q433_12370.

Glycolysis, core module involving three-carbon compounds (module M00002, complete in this genome):
Step 1: Glycerone phosphate <=> D-Glyceraldehyde 3-phosphate. D-Glyceraldehyde 3-phosphate <=> Glycerone phosphate (R01015, EC 5.3.1.1). Catalysed by triosephosphate isomerase (TIM): tpiA (Q433_18575).
Step 2: D-Glyceraldehyde 3-phosphate <=> 3-Phospho-D-glyceroyl phosphate. D-Glyceraldehyde 3-phosphate + Orthophosphate + NAD+ <=> 3-Phospho-D-glyceroyl phosphate + NADH + H+ (R01061, EC 1.2.1.12, 1.2.1.59). Catalysed by glyceraldehyde 3-phosphate dehydrogenase (phosphorylating): Q433_18595; glyceraldehyde-3-phosphate dehydrogenase (NAD(P)+) (phosphorylating): Q433_15715. Alternatively: D-Glyceraldehyde 3-phosphate + Orthophosphate + NADP+ <=> 3-Phospho-D-glyceroyl phosphate + NADPH + H+ (R01063, EC 1.2.1.59). Catalysed by glyceraldehyde-3-phosphate dehydrogenase (NAD(P)+) (phosphorylating): Q433_15715.
Step 3: 3-Phospho-D-glyceroyl phosphate <=> 3-Phospho-D-glycerate. ATP + 3-Phospho-D-glycerate <=> ADP + 3-Phospho-D-glyceroyl phosphate (R01512, EC 2.7.2.3). Catalysed by phosphoglycerate kinase: pgk (Q433_18580).
Step 4: 3-Phospho-D-glycerate <=> 2-Phospho-D-glycerate. 2-Phospho-D-glycerate <=> 3-Phospho-D-glycerate (R01518, EC 5.4.2.12). Catalysed by 2,3-bisphosphoglycerate-independent phosphoglycerate mutase: Q433_18570.
Step 5: 2-Phospho-D-glycerate <=> Phosphoenolpyruvate. 2-Phospho-D-glycerate <=> Phosphoenolpyruvate + H2O (R00658, EC 4.2.1.11). Catalysed by enolase 1/2/3: eno (Q433_18565).
Step 6: Phosphoenolpyruvate => Pyruvate. ATP + Pyruvate <=> ADP + Phosphoenolpyruvate (R00200, EC 2.7.1.40). Catalysed by pyruvate kinase: Q433_15810.

Ornithine biosynthesis, glutamate => ornithine (module M00028, complete in this genome):
Step 1: L-Glutamate => N-Acetyl-L-glutamate. Acetyl-CoA + L-Glutamate <=> CoA + N-Acetyl-L-glutamate (R00259, EC 2.3.1.1). Catalysed by glutamate N-acetyltransferase / amino-acid N-acetyltransferase: Q433_06330.
Step 2: N-Acetyl-L-glutamate => N-Acetyl-L-glutamate 5-phosphate. ATP + N-Acetyl-L-glutamate <=> ADP + N-Acetyl-L-glutamate 5-phosphate (R02649, EC 2.7.2.8). Catalysed by acetylglutamate kinase: Q433_06335.
Step 3: N-Acetyl-L-glutamate 5-phosphate => N-Acetyl-L-glutamate 5-semialdehyde. N-Acetyl-L-glutamate 5-semialdehyde + Orthophosphate + NADP+ <=> N-Acetyl-L-glutamate 5-phosphate + NADPH + H+ (R03443, EC 1.2.1.38). Catalysed by N-acetyl-gamma-glutamyl-phosphate reductase: Q433_06325.
Step 4: N-Acetyl-L-glutamate 5-semialdehyde => N-Acetylornithine. N-Acetylornithine + 2-Oxoglutarate <=> N-Acetyl-L-glutamate 5-semialdehyde + L-Glutamate (R02283, EC 2.6.1.11). Catalysed by acetylornithine/N-succinyldiaminopimelate aminotransferase: argD (Q433_06340).
Step 5: N-Acetylornithine => L-Ornithine. N-Acetylornithine + H2O <=> Acetate + L-Ornithine (R00669, EC 3.5.1.16). Catalysed by acetylornithine deacetylase: Q433_11735. Alternatively: N-Acetylornithine + L-Glutamate <=> L-Ornithine + N-Acetyl-L-glutamate (R02282, EC 2.3.1.35). Catalysed by glutamate N-acetyltransferase / amino-acid N-acetyltransferase: Q433_06330.

Cysteine biosynthesis, methionine => cysteine (module M00609, complete in this genome):
Step 1: L-Methionine => S-Adenosyl-L-methionine. Orthophosphate + Diphosphate + S-Adenosyl-L-methionine <=> ATP + L-Methionine + H2O (R00177, EC 2.5.1.6). Catalysed by S-adenosylmethionine synthetase: Q433_16570.
Step 2: S-Adenosyl-L-methionine <=> S-Adenosyl-L-homocysteine (R10404, EC 2.1.1.-). Catalysed by putative AdoMet-dependent methyltransferase: Q433_14695.
Step 3: S-Adenosyl-L-homocysteine => S-Ribosyl-L-homocysteine. S-Adenosyl-L-homocysteine + H2O <=> S-Ribosyl-L-homocysteine + Adenine (R00194, EC 3.2.2.9). Catalysed by adenosylhomocysteine nucleosidase: Q433_14690.
Step 4: S-Ribosyl-L-homocysteine => L-Homocysteine. S-Ribosyl-L-homocysteine <=> (S)-4,5-Dihydroxypentane-2,3-dione + L-Homocysteine (R01291, EC 4.4.1.21). Catalysed by S-ribosylhomocysteine lyase: Q433_16640.
Step 5: L-Homocysteine => L-Cystathionine. O-Acetyl-L-serine + L-Homocysteine <=> L-Cystathionine + Acetate (R10305, EC 2.5.1.134). Catalysed by cystathionine beta-synthase (O-acetyl-L-serine): Q433_14685.
Step 6: L-Cystathionine => L-Cysteine. L-Cystathionine + H2O <=> L-Cysteine + Ammonia + 2-Oxobutanoate (R01001, EC 4.4.1.1). Catalysed by cystathionine gamma-lyase / homocysteine desulfhydrase: Q433_14680.

Pentose phosphate pathway, non-oxidative phase, fructose-6P => ribose-5P (module M00007, complete in this genome):
Step 1: D-Fructose 6-phosphate + D-Glyceraldehyde 3-phosphate <=> D-Erythrose 4-phosphate + D-Xylulose 5-phosphate (R01067, EC 2.2.1.1). Catalysed by transketolase: Q433_10570, Q433_14385, Q433_14390.
Step 2: D-Erythrose 4-phosphate + D-Fructose 6-phosphate <=> Sedoheptulose 7-phosphate + D-Glyceraldehyde 3-phosphate. Sedoheptulose 7-phosphate + D-Glyceraldehyde 3-phosphate <=> D-Erythrose 4-phosphate + D-Fructose 6-phosphate (R08575, EC 2.2.1.2). Catalysed by transaldolase: Q433_20405.
Step 3: Sedoheptulose 7-phosphate + D-Glyceraldehyde 3-phosphate <=> D-Ribose 5-phosphate + D-Xylulose 5-phosphate (R01641, EC 2.2.1.1). Catalysed by transketolase: Q433_10570, Q433_14385, Q433_14390.
Step 4: D-Xylulose 5-phosphate <=> D-Ribulose 5-phosphate. D-Ribulose 5-phosphate <=> D-Xylulose 5-phosphate (R01529, EC 5.1.3.1). Catalysed by ribulose-phosphate 3-epimerase: Q433_09050.
Step 5: D-Ribulose 5-phosphate <=> D-Ribose 5-phosphate. D-Ribose 5-phosphate <=> D-Ribulose 5-phosphate (R01056, EC 5.3.1.6). Catalysed by ribose 5-phosphate isomerase B: Q433_20295.

Formaldehyde assimilation, ribulose monophosphate pathway (module M00345, complete in this genome):
Step 1: D-Ribulose 5-phosphate + Formaldehyde <=> D-arabino-Hex-3-ulose 6-phosphate (R05338, EC 4.1.2.43). Catalysed by 3-hexulose-6-phosphate synthase: Q433_02070.
Step 2: D-arabino-Hex-3-ulose 6-phosphate <=> D-Fructose 6-phosphate (R05339, EC 5.3.1.27). Catalysed by 6-phospho-3-hexuloisomerase: Q433_02065.
Step 3: D-Fructose 6-phosphate <=> D-Fructose 1,6-bisphosphate. ATP + D-Fructose 6-phosphate <=> ADP + D-Fructose 1,6-bisphosphate (R00756, EC 2.7.1.11). Catalysed by 6-phosphofructokinase 1: Q433_15815.
Step 4: D-Fructose 1,6-bisphosphate <=> D-Glyceraldehyde 3-phosphate. D-Fructose 1,6-bisphosphate <=> Glycerone phosphate + D-Glyceraldehyde 3-phosphate (R01068, EC 4.1.2.13). Catalysed by fructose-bisphosphate aldolase, class II: Q433_20410.

Serine biosynthesis, glycerate-3P => serine (module M00020, complete in this genome):
Step 1: 3-Phospho-D-glycerate <=> 3-Phosphonooxypyruvate. 3-Phospho-D-glycerate + NAD+ <=> 3-Phosphonooxypyruvate + NADH + H+ (R01513, EC 1.1.1.95). Catalysed by D-3-phosphoglycerate dehydrogenase / 2-oxoglutarate reductase: Q433_10975, Q433_12580.
Step 2: 3-Phosphonooxypyruvate <=> O-Phospho-L-serine. O-Phospho-L-serine + 2-Oxoglutarate <=> 3-Phosphonooxypyruvate + L-Glutamate (R04173, EC 2.6.1.52). Catalysed by phosphoserine aminotransferase: Q433_05670.
Step 3: O-Phospho-L-serine => L-Serine. O-Phospho-L-serine + H2O <=> L-Serine + Orthophosphate (R00582, EC 3.1.3.3). Catalysed by phosphoserine phosphatase: Q433_15665.

Citrate cycle, first carbon oxidation, oxaloacetate => 2-oxoglutarate (module M00010, complete in this genome):
Step 1: Oxaloacetate + Acetyl-CoA => Citrate. Citrate + CoA <=> Acetyl-CoA + H2O + Oxaloacetate (R00351, EC 2.3.3.1, 2.3.3.5). Catalysed by citrate synthase: Q433_05355, Q433_13195, Q433_15785.
Step 2: Citrate => Isocitrate. Citrate <=> cis-Aconitate + H2O (R01325, EC 4.2.1.3). Catalysed by aconitate hydratase: Q433_10630. Then: Isocitrate <=> cis-Aconitate + H2O (R01900, EC 4.2.1.3). Catalysed by aconitate hydratase: Q433_10630. Alternatively: Citrate <=> Isocitrate (R01324, EC 4.2.1.3). Catalysed by aconitate hydratase: Q433_10630.
Step 3: Isocitrate => 2-Oxoglutarate. Isocitrate + NADP+ <=> Oxalosuccinate + NADPH + H+ (R01899, EC 1.1.1.42). Catalysed by isocitrate dehydrogenase: Q433_15780. Then: Oxalosuccinate <=> 2-Oxoglutarate + CO2 (R00268, EC 1.1.1.42). Catalysed by isocitrate dehydrogenase: Q433_15780. Alternatively: Isocitrate + NADP+ <=> 2-Oxoglutarate + CO2 + NADPH + H+ (R00267, EC 1.1.1.42). Catalysed by isocitrate dehydrogenase: Q433_15780.

Proline biosynthesis, glutamate => proline (module M00015, complete in this genome):
Step 1: L-Glutamate => L-Glutamyl 5-phosphate. ATP + L-Glutamate <=> ADP + L-Glutamyl 5-phosphate (R00239, EC 2.7.2.11). Catalysed by glutamate 5-kinase: Q433_07490, Q433_10910.
Step 2: L-Glutamyl 5-phosphate => L-Glutamate 5-semialdehyde. L-Glutamate 5-semialdehyde + Orthophosphate + NADP+ <=> L-Glutamyl 5-phosphate + NADPH + H+ (R03313, EC 1.2.1.41). Catalysed by glutamate-5-semialdehyde dehydrogenase: Q433_07495.
Step 3: L-Glutamate 5-semialdehyde => (S)-1-Pyrroline-5-carboxylate. L-Glutamate 5-semialdehyde <=> (S)-1-Pyrroline-5-carboxylate + H2O (R03314). Non-enzymatic.
Step 4: (S)-1-Pyrroline-5-carboxylate => L-Proline. L-Proline + NADP+ <=> (S)-1-Pyrroline-5-carboxylate + NADPH + H+ (R01251, EC 1.5.1.2). Catalysed by pyrroline-5-carboxylate reductase: Q433_07380, Q433_10915, Q433_13005.

Arginine biosynthesis, ornithine => arginine (module M00844, complete in this genome):
Step 1: Carbamoyl phosphate + L-Ornithine => L-Citrulline. Carbamoyl phosphate + L-Ornithine <=> Orthophosphate + L-Citrulline (R01398, EC 2.1.3.3). Catalysed by ornithine carbamoyltransferase: Q433_06355.
Step 2: L-Citrulline + L-Aspartate => N-(L-Arginino)succinate. ATP + L-Citrulline + L-Aspartate <=> AMP + Diphosphate + N-(L-Arginino)succinate (R01954, EC 6.3.4.5). Catalysed by argininosuccinate synthase: Q433_15975.
Step 3: N-(L-Arginino)succinate => L-Arginine + Fumarate. N-(L-Arginino)succinate <=> Fumarate + L-Arginine (R01086, EC 4.3.2.1). Catalysed by argininosuccinate lyase: Q433_15970.

Cysteine biosynthesis, serine => cysteine (module M00021, complete in this genome):
Step 1: L-Serine => O-Acetyl-L-serine. L-Serine + Acetyl-CoA <=> O-Acetyl-L-serine + CoA (R00586, EC 2.3.1.30). Catalysed by serine O-acetyltransferase: Q433_00640.
Step 2: O-Acetyl-L-serine + Hydrogen sulfide => L-Cysteine. O-Acetyl-L-serine + Hydrogen sulfide <=> L-Cysteine + Acetate (R00897, EC 2.5.1.47). Catalysed by cysteine synthase: Q433_00450, Q433_16265.

Lysine biosynthesis, succinyl-DAP pathway, aspartate => lysine (module M00016, partly present):
Step 1: L-Aspartate => 4-Phospho-L-aspartate. Reaction R00480 (Q433_02260, Q433_09545, Q433_15395), as in step 1 of module M00525.
Step 2: 4-Phospho-L-aspartate => L-Aspartate 4-semialdehyde. Reaction R02291 (Q433_09540), as in step 2 of module M00525.
Step 3: L-Aspartate 4-semialdehyde => (2S,4S)-4-Hydroxy-2,3,4,5-tetrahydrodipicolinate. Reaction R10147 (Q433_09550), as in step 3 of module M00525.
Step 4: (2S,4S)-4-Hydroxy-2,3,4,5-tetrahydrodipicolinate => 2,3,4,5-Tetrahydrodipicolinate. Reaction R04198 (Q433_12255), as in step 4 of module M00525. Alternatively: Reaction R04199 (Q433_12255), as in step 4 of module M00525.
Step 5: 2,3,4,5-Tetrahydrodipicolinate => N-Succinyl-2-L-amino-6-oxoheptanedioate. Reaction R04365. No gene is listed for this step.
Step 6: N-Succinyl-2-L-amino-6-oxoheptanedioate => N-Succinyl-LL-2,6-diaminoheptanedioate. N-Succinyl-LL-2,6-diaminoheptanedioate + 2-Oxoglutarate <=> N-Succinyl-2-L-amino-6-oxoheptanedioate + L-Glutamate (R04475, EC 2.6.1.17). Catalysed by acetylornithine/N-succinyldiaminopimelate aminotransferase: argD.
Step 7: N-Succinyl-LL-2,6-diaminoheptanedioate => LL-2,6-Diaminoheptanedioate. N-Succinyl-LL-2,6-diaminoheptanedioate + H2O <=> Succinate + LL-2,6-Diaminoheptanedioate (R02734, EC 3.5.1.18). Catalysed by succinyl-diaminopimelate desuccinylase: Q433_16270.
Step 8: LL-2,6-Diaminoheptanedioate => meso-2,6-Diaminoheptanedioate. Reaction R02735 (Q433_17600), as in step 8 of module M00525.
Step 9: meso-2,6-Diaminoheptanedioate => L-Lysine. Reaction R00451 (Q433_12760), as in step 9 of module M00525.

Tryptophan biosynthesis, chorismate => tryptophan (module M00023, partly present):
Step 1: Chorismate => Anthranilate. Chorismate + Ammonia <=> Anthranilate + Pyruvate + H2O (R00985, EC 4.1.3.27). Catalysed by anthranilate synthase component I: Q433_12355. Alternatively: Chorismate + L-Glutamine <=> Anthranilate + Pyruvate + L-Glutamate (R00986, EC 4.1.3.27). Catalysed by anthranilate synthase component I: Q433_12355.
Step 2: Anthranilate => N-(5-Phospho-D-ribosyl)anthranilate. N-(5-Phospho-D-ribosyl)anthranilate + Diphosphate <=> Anthranilate + 5-Phospho-alpha-D-ribose 1-diphosphate (R01073, EC 2.4.2.18). Catalysed by anthranilate phosphoribosyltransferase: trpD (Q433_12350).
Step 3: N-(5-Phospho-D-ribosyl)anthranilate <=> 1-(2-Carboxyphenylamino)-1-deoxy-D-ribulose 5-phosphate (R03509, EC 5.3.1.24). Catalysed by phosphoribosylanthranilate isomerase: Q433_12340.
Step 4: 1-(2-Carboxyphenylamino)-1-deoxy-D-ribulose 5-phosphate => Indoleglycerol phosphate. 1-(2-Carboxyphenylamino)-1-deoxy-D-ribulose 5-phosphate <=> Indoleglycerol phosphate + CO2 + H2O (R03508, EC 4.1.1.48). Catalysed by indole-3-glycerol phosphate synthase: Q433_12345.
Step 5: Indoleglycerol phosphate => L-Tryptophan. L-Serine + Indoleglycerol phosphate <=> L-Tryptophan + D-Glyceraldehyde 3-phosphate + H2O (R02722, EC 4.2.1.20). Catalysed by tryptophan synthase alpha chain: Q433_12330; tryptophan synthase beta chain: Q433_12335.

Histidine biosynthesis, PRPP => histidine (module M00026, partly present):
Step 1: 5-Phospho-alpha-D-ribose 1-diphosphate => 1-(5-Phospho-D-ribosyl)-ATP. 1-(5-Phospho-D-ribosyl)-ATP + Diphosphate <=> ATP + 5-Phospho-alpha-D-ribose 1-diphosphate (R01071, EC 2.4.2.17). Catalysed by ATP phosphoribosyltransferase: Q433_19120; ATP phosphoribosyltransferase regulatory subunit: Q433_19125.
Step 2: 1-(5-Phospho-D-ribosyl)-ATP => Phosphoribosyl-AMP. Reaction R04035. No gene is listed for this step.
Step 3: Phosphoribosyl-AMP => 5-(5-Phospho-D-ribosylaminoformimino)-1-(5-phosphoribosyl)-imidazole-4-carboxamide. Reaction R04037. No gene is listed for this step.
Step 4: 5-(5-Phospho-D-ribosylaminoformimino)-1-(5-phosphoribosyl)-imidazole-4-carboxamide <=> N-(5'-Phospho-D-1'-ribulosylformimino)-5-amino-1-(5''-phospho-D-ribosyl)-4-imidazolecarboxamide (R04640, EC 5.3.1.16). Catalysed by phosphoribosylformimino-5-aminoimidazole carboxamide ribotide isomerase: Q433_19100.
Step 5: N-(5'-Phospho-D-1'-ribulosylformimino)-5-amino-1-(5''-phospho-D-ribosyl)-4-imidazolecarboxamide => D-erythro-1-(Imidazol-4-yl)glycerol 3-phosphate. N-(5'-Phospho-D-1'-ribulosylformimino)-5-amino-1-(5''-phospho-D-ribosyl)-4-imidazolecarboxamide + L-Glutamine <=> D-erythro-1-(Imidazol-4-yl)glycerol 3-phosphate + 1-(5'-Phosphoribosyl)-5-amino-4-imidazolecarboxamide + L-Glutamate (R04558, EC 4.3.2.10). Catalysed by imidazole glycerol-phosphate synthase subunit HisF: Q433_19095; imidazole glycerol-phosphate synthase subunit HisH: Q433_19105.
Step 6: D-erythro-1-(Imidazol-4-yl)glycerol 3-phosphate => 3-(Imidazol-4-yl)-2-oxopropyl phosphate. D-erythro-1-(Imidazol-4-yl)glycerol 3-phosphate <=> 3-(Imidazol-4-yl)-2-oxopropyl phosphate + H2O (R03457, EC 4.2.1.19). Catalysed by imidazoleglycerol-phosphate dehydratase: hisB (Q433_19110).
Step 7: 3-(Imidazol-4-yl)-2-oxopropyl phosphate => L-Histidinol phosphate. L-Histidinol phosphate + 2-Oxoglutarate <=> 3-(Imidazol-4-yl)-2-oxopropyl phosphate + L-Glutamate (R03243, EC 2.6.1.9). Catalysed by histidinol-phosphate aminotransferase: Q433_12325.
Step 8: L-Histidinol phosphate => L-Histidinol. L-Histidinol phosphate + H2O <=> L-Histidinol + Orthophosphate (R03013, EC 3.1.3.15). Catalysed by histidinol-phosphatase (PHP family): Q433_16075.
Step 9: L-Histidinol => L-Histidinal. L-Histidinol + NAD+ <=> L-Histidinal + NADH + H+ (R03012, EC 1.1.1.23). Catalysed by histidinol dehydrogenase: Q433_19115.
Step 10: L-Histidinal => L-Histidine. L-Histidinal + H2O + NAD+ <=> L-Histidine + NADH + H+ (R01163, EC 1.1.1.23). Catalysed by histidinol dehydrogenase: Q433_19115.

Phenylalanine biosynthesis, chorismate => phenylpyruvate => phenylalanine (module M00024, partly present):
Step 1: Chorismate <=> Prephenate (R01715, EC 5.4.99.5). Catalysed by chorismate mutase: Q433_12360; chorismate mutase: Q433_15050; 3-deoxy-7-phosphoheptulonate synthase / chorismate mutase: Q433_16155.
Step 2: Prephenate => Phenylpyruvate. Prephenate <=> Phenylpyruvate + H2O + CO2 (R01373, EC 4.2.1.51). Catalysed by prephenate dehydratase: Q433_15045.
Step 3: Phenylpyruvate => L-Phenylalanine. L-Phenylalanine + 2-Oxoglutarate <=> Phenylpyruvate + L-Glutamate (R00694, EC 2.6.1.1, 2.6.1.9). Catalysed by aspartate aminotransferase: Q433_12195; histidinol-phosphate aminotransferase: Q433_12325; aspartate aminotransferase: Q433_05420.

Tyrosine biosynthesis, chorismate => HPP => tyrosine (module M00025, partly present):
Step 1: Chorismate => Prephenate. Reaction R01715 (Q433_12360, Q433_15050, Q433_16155), as in step 1 of module M00024.
Step 2: Prephenate => 3-(4-Hydroxyphenyl)pyruvate. Prephenate + NAD+ <=> 3-(4-Hydroxyphenyl)pyruvate + CO2 + NADH + H+ (R01728, EC 1.3.1.12). Catalysed by prephenate dehydrogenase: Q433_12320.
Step 3: 3-(4-Hydroxyphenyl)pyruvate => L-Tyrosine. L-Tyrosine + 2-Oxoglutarate <=> 3-(4-Hydroxyphenyl)pyruvate + L-Glutamate (R00734, EC 2.6.1.1, 2.6.1.9). Catalysed by aspartate aminotransferase: Q433_12195; histidinol-phosphate aminotransferase: Q433_12325; aspartate aminotransferase: Q433_05420.

Isoleucine biosynthesis, pyruvate => 2-oxobutanoate (module M00535, partly present):
Step 1: Pyruvate => (R)-2-Methylmalate. Reaction R07399. No gene is listed for this step.
Step 2: (R)-2-Methylmalate => 2-Methylmaleate. (R)-2-Methylmalate <=> 2-Methylmaleate + H2O (R03896, EC 4.2.1.35). Catalysed by 3-isopropylmalate/(R)-2-methylmalate dehydratase large subunit: Q433_15260; 3-isopropylmalate/(R)-2-methylmalate dehydratase small subunit: Q433_15255.
Step 3: 2-Methylmaleate => D-erythro-3-Methylmalate. 2-Methylmaleate + H2O <=> D-erythro-3-Methylmalate (R03898, EC 4.2.1.35). Catalysed by 3-isopropylmalate/(R)-2-methylmalate dehydratase large subunit: Q433_15260; 3-isopropylmalate/(R)-2-methylmalate dehydratase small subunit: Q433_15255.
Step 4: D-erythro-3-Methylmalate => 2-Oxobutanoate. 2-Oxobutanoate + CO2 + NADH + H+ <=> D-erythro-3-Methylmalate + NAD+ (R00994, EC 1.1.1.85). Catalysed by 3-isopropylmalate dehydrogenase: Q433_15265.

Further reactions:
- N-Acetyl-L-citrulline => L-Citrulline. N-Acetyl-L-citrulline + H2O <=> Acetate + L-Citrulline (R09107, EC 3.5.1.16). Catalysed by acetylornithine deacetylase: Q433_11735.
- L-Threonine => 2-Oxobutanoate. L-Threonine <=> 2-Oxobutanoate + Ammonia (R00996, EC 4.3.1.19). Catalysed by threonine dehydratase: Q433_11850.
- L-Arginine => L-Ornithine + Urea. L-Arginine + H2O <=> L-Ornithine + Urea (R00551, EC 3.5.3.1). Catalysed by arginase: Q433_22210.
- O-Phospho-L-homoserine => L-Threonine. O-Phospho-L-homoserine + H2O <=> L-Threonine + Orthophosphate (R01466, EC 4.2.3.1). Catalysed by threonine synthase: Q433_17645.
- L-Arogenate => L-Phenylalanine. L-Arogenate <=> L-Phenylalanine + H2O + CO2 (R00691, EC 4.2.1.51). Catalysed by prephenate dehydratase: Q433_15045.
- D-Ribose 5-phosphate => 5-Phospho-alpha-D-ribose 1-diphosphate. ATP + D-Ribose 5-phosphate <=> AMP + 5-Phospho-alpha-D-ribose 1-diphosphate (R01049, EC 2.7.6.1). Catalysed by ribose-phosphate pyrophosphokinase: Q433_00330.
- Pyruvate => Oxaloacetate. ATP + Pyruvate + HCO3- <=> ADP + Orthophosphate + Oxaloacetate (R00344, EC 6.4.1.1). Catalysed by pyruvate carboxylase: Q433_08505.
- 3-Methyl-2-oxobutanoic acid => alpha-Isopropylmalate. alpha-Isopropylmalate + CoA <=> Acetyl-CoA + 3-Methyl-2-oxobutanoic acid + H2O (R01213, EC 2.3.3.13). Catalysed by 2-isopropylmalate synthase: Q433_15270.
- alpha-Isopropylmalate => (2R,3S)-3-Isopropylmalate. (2R,3S)-3-Isopropylmalate <=> alpha-Isopropylmalate (R10170, EC 4.2.1.33). Catalysed by 3-isopropylmalate/(R)-2-methylmalate dehydratase large subunit: Q433_15260; 3-isopropylmalate/(R)-2-methylmalate dehydratase small subunit: Q433_15255.
- (2R,3S)-3-Isopropylmalate => 4-Methyl-2-oxopentanoate. (2R,3S)-3-Isopropylmalate + NAD+ <=> 4-Methyl-2-oxopentanoate + CO2 + NADH + H+ (R10052, EC 1.1.1.85). Catalysed by 3-isopropylmalate dehydrogenase: Q433_15265.
- L-Aspartate <=> Oxaloacetate. L-Aspartate + 2-Oxoglutarate <=> Oxaloacetate + L-Glutamate (R00355, EC 2.6.1.1). Catalysed by aspartate aminotransferase: Q433_12195; aspartate aminotransferase: Q433_05420.
- L-Aspartate => L-Asparagine. ATP + L-Aspartate + L-Glutamine + H2O <=> AMP + Diphosphate + L-Asparagine + L-Glutamate (R00578, EC 6.3.5.4). Catalysed by asparagine synthase (glutamine-hydrolysing): Q433_06100, Q433_16565.
- L-Glutamate => L-Glutamine. ATP + L-Glutamate + Ammonia <=> ADP + Orthophosphate + L-Glutamine (R00253, EC 6.3.1.2). Catalysed by glutamine synthetase: Q433_09935.
- L-Glutamine => L-Glutamate. 2 L-Glutamate + NADP+ <=> L-Glutamine + 2-Oxoglutarate + NADPH + H+ (R00114, EC 1.4.1.13). Catalysed by glutamate synthase (NADPH) large chain: Q433_10900; glutamate synthase (NADPH) small chain: Q433_10895.
- Glycine <=> L-Serine. 5,10-Methylenetetrahydrofolate + Glycine + H2O <=> Tetrahydrofolate + L-Serine (R00945, EC 2.1.2.1). Catalysed by glycine hydroxymethyltransferase: Q433_20285.
- L-Serine => Pyruvate. L-Serine <=> Pyruvate + Ammonia (R00220, EC 4.3.1.17, 4.3.1.19). Catalysed by L-serine dehydratase: Q433_09080, Q433_09085; threonine dehydratase: Q433_11850.
- (S)-1-Pyrroline-5-carboxylate => L-Proline. L-Proline + NAD+ <=> (S)-1-Pyrroline-5-carboxylate + NADH + H+ (R01248, EC 1.5.1.2). Catalysed by pyrroline-5-carboxylate reductase: Q433_07380, Q433_10915, Q433_13005.
- O-Phospho-L-serine => L-Cysteine. O-Phospho-L-serine + Hydrogen sulfide <=> L-Cysteine + Orthophosphate (R07274, EC 2.5.1.47). Catalysed by cysteine synthase: Q433_00450, Q433_16265.
- L-Histidinol => L-Histidine. L-Histidinol + 2 NAD+ + H2O <=> L-Histidine + 2 NADH + 2 H+ (R01158, EC 1.1.1.23). Catalysed by histidinol dehydrogenase: Q433_19115.
- L-Leucine <=> 4-Methyl-2-oxopentanoate. L-Leucine + 2-Oxoglutarate <=> 4-Methyl-2-oxopentanoate + L-Glutamate (R01090, EC 2.6.1.42). Catalysed by branched-chain amino acid aminotransferase: Q433_01460, Q433_21255.

Modules complete in this genome:
- Valine/isoleucine biosynthesis, pyruvate => valine / 2-oxobutanoate => isoleucine (M00019)
- Serine biosynthesis, glycerate-3P => serine (M00020)
- Cysteine biosynthesis, serine => cysteine (M00021)
- Shikimate pathway, phosphoenolpyruvate + erythrose-4P => chorismate (M00022)
- Ornithine biosynthesis, glutamate => ornithine (M00028)
- Formaldehyde assimilation, ribulose monophosphate pathway (M00345)
- Citrate cycle, first carbon oxidation, oxaloacetate => 2-oxoglutarate (M00010)
- Glycolysis, core module involving three-carbon compounds (M00002)
- PRPP biosynthesis, ribose-5P => PRPP (M00005)
- Lysine biosynthesis, acetyl-DAP pathway, aspartate => lysine (M00525)
- Pentose phosphate pathway, non-oxidative phase, fructose-6P => ribose-5P (M00007)
- Proline biosynthesis, glutamate => proline (M00015)
- Methionine biosynthesis, aspartate => homoserine => methionine (M00017)
- Threonine biosynthesis, aspartate => homoserine => threonine (M00018)
- Isoleucine biosynthesis, threonine => 2-oxobutanoate => isoleucine (M00570)
- Leucine biosynthesis, 2-oxoisovalerate => 2-oxoisocaproate (M00432)
- Cysteine biosynthesis, methionine => cysteine (M00609)
- Arginine biosynthesis, ornithine => arginine (M00844)
